Riboflavin metabolism in Saccharomyces cerevisiae S288C
Subsystem of Model Exported from COBRA Toolbox (hongzhonglu/yeast_GEM_multi_omics_analysis), a genome-scale metabolic model of Saccharomyces cerevisiae S288C. It holds 12 reactions and 13 genes.

reaction | equation | compartment | EC | gene rule | PMID
r_0038: 3,4-dihydroxy-2-butanone-4-phosphate synthase | D-ribulose 5-phosphate → 2-hydroxy-3-oxobutyl phosphate + formate + H+ | cytoplasm | - | RIB3 [YDR487C] | -
r_0967: riboflavin synthase | 2-hydroxy-3-oxobutyl phosphate + 5-amino-6-(D-ribitylamino)uracil → 6,7-dimethyl-8-(1-D-ribityl)lumazine + H+ + 2 H2O + phosphate | cytoplasm | - | RIB4 [YOL143C] | -
r_0968: riboflavin synthase | 2 6,7-dimethyl-8-(1-D-ribityl)lumazine + H+ → 5-amino-6-(D-ribitylamino)uracil + riboflavin | cytoplasm | - | RIB5 [YBR256C] | -
r_0965: riboflavin kinase | ATP + riboflavin → ADP + FMN + H+ | cytoplasm | - | FMN1 [YDR236C] | -
r_0440: FMN adenylyltransferase | ATP + FMN + H+ → diphosphate + FAD | cytoplasm | - | FAD1 [YDL045C] | -
r_4216: riboflavin-5-phosphate phosphohydrolase | FMN + H2O ⇌ phosphate + riboflavin | cytoplasm | - | DIA3 [YDL024C] | -
r_0116: acid phosphatase (secreted) | FMN + H2O → phosphate + riboflavin | cytoplasm | - | PHO5 [YBR093C] or PHO11 [YAR071W] or PHO3 [YBR092C] or PHO12 [YHR215W] | -
r_0525: GTP cyclohydrolase II | GTP + 3 H2O → 2,5-diamino-4-hydroxy-6-(5-phosphoribosylamino)pyrimidine + diphosphate + formate + 2 H+ | cytoplasm | - | RIB1 [YBL033C] | -
r_0015: 2,5-diamino-6-ribosylamino-4(3H)-pyrimidinone 5'-phosphate reductase (NADPH) | 2,5-diamino-4-hydroxy-6-(5-phosphoribosylamino)pyrimidine + H+ + NADPH → 2,5-diamino-6-(5-phosphono)ribitylamino-4(3H)-pyrimidinone + NADP(+) | cytoplasm | - | RIB7 [YBR153W] | -
r_0014: 2,5-diamino-6-ribitylamino-4(3H)-pyrimidinone 5'-phosphate deaminase | 2,5-diamino-6-(5-phosphono)ribitylamino-4(3H)-pyrimidinone + H+ + H2O → 5-amino-6-(5-phosphoribitylamino)uracil + ammonium | cytoplasm | - | RIB2 [YOL066C] | -
r_2030: pyrimidine phosphatase | 5-amino-6-(5-phosphoribitylamino)uracil + H2O → 5-amino-6-(D-ribitylamino)uracil + phosphate | cytoplasm | - | - | -
r_0966: riboflavin kinase | ATP + riboflavin → ADP + FMN + H+ | cytoplasm | - | FMN1 [YDR236C] | -